# Cardiolipin Biosynthesis CL(8:0/i-20:0/i-20:0/23:0) (SMP0526446)

Organism: Mus musculus
Category: Metabolite Pathway / Metabolic

## Description
Cardiolipin (CL) is an important component of the inner mitochondrial membrane where it constitutes about 20% of the total lipid composition. It is essential for the optimal function of numerous enzymes that are involved in mitochondrial energy metabolism (Wikipedia). Cardiolipin biosynthesis occurs mainly in the mitochondria, but there also exists an alternative synthesis route for CDP-diacylglycerol that takes place in the endoplasmic reticulum. This second route may supplement this pathway. All membrane-localized enzymes are coloured dark green in the image. First, dihydroxyacetone phosphate (or glycerone phosphate) from glycolysis is used by the cytosolic enzyme glycerol-3-phosphate dehydrogenase [NAD(+)] to synthesize sn-glycerol 3-phosphate. Second, the mitochondrial outer membrane enzyme glycerol-3-phosphate acyltransferase esterifies an acyl-group to the sn-1 position of sn-glycerol 3-phosphate to form 1-acyl-sn-glycerol 3-phosphate (lysophosphatidic acid or LPA). Third, the enzyme 1-acyl-sn-glycerol-3-phosphate acyltransferase converts LPA into phosphatidic acid (PA or 1,2-diacyl-sn-glycerol 3-phosphate) by esterifying an acyl-group to the sn-2 position of the glycerol backbone. PA is then transferred to the inner mitochondrial membrane to continue cardiolipin synthesis. Fourth, magnesium-dependent phosphatidate cytidylyltransferase catalyzes the conversion of PA into CDP-diacylglycerol. Fifth, CDP-diacylglycerol--glycerol-3-phosphate 3-phosphatidyltransferase synthesizes phosphatidylglycerophosphate (PGP). Sixth, phosphatidylglycerophosphatase and protein-tyrosine phosphatase dephosphorylates PGP to form phosphatidylglycerol (PG). Last, cardiolipin synthase catalyzes the synthesis of cardiolipin by transferring a phosphatidyl group from a second CDP-diacylglycerol to PG. It requires a divalent metal cation cofactor.

## Proteins
Glycerol-3-phosphate dehydrogenase [NAD(+)], cytoplasmic (Gpd1, P13707); Glycerol-3-phosphate dehydrogenase [NAD(+)], cytoplasmic (Gpd1, Q5DTS5); 1-Acyl-sn-glycerol-3-phosphate acyltransferase epsilon (Agpat5, Q9D1E8); 1-acyl-sn-glycerol-3-phosphate acyltransferase epsilon (Agpat5, Q8CGN6); Phosphatidate cytidylyltransferase 2 (Cds2, Q99L43); Phosphatidate cytidylyltransferase 2 (Cds2, Q6NSU1); CDP-diacylglycerol--glycerol-3-phosphate 3-phosphatidyltransferase, mitochondrial (Pgs1, Q8BHF7); CDP-diacylglycerol--glycerol-3-phosphate 3-phosphatidyltransferase, mitochondrial (Pgs1, Q8R4R7); Phosphatidylglycerophosphatase and protein-tyrosine phosphatase 1 (Ptpmt1, Q66GT5); Phosphatidylglycerophosphatase and protein-tyrosine phosphatase 1 (Ptpmt1, Q9D622); Glycerol-3-phosphate acyltransferase; Cardiolipin synthase

## Genes in the diagram
Gpam, Crls1

## Metabolites
Coenzyme A; Cytidine monophosphate; Cytidine triphosphate; Dihydroxyacetone phosphate; Glycerol 3-phosphate; Hydrogen Ion; Isoeicosanoyl-CoA; LysoPA(8:0/0:0); NAD; NADH; Octanoyl-CoA; PA(8:0/i-20:0); PG(16:0/16:0); Phosphate; Pyrophosphate; Water

## Reactions among these elements
1. Dihydroxyacetone phosphate + NADH => Glycerol 3-phosphate + NAD; enzyme: Glycerol-3-phosphate dehydrogenase [NAD(+)], cytoplasmic (Gpd1)
2. Octanoyl-CoA + Glycerol 3-phosphate => Coenzyme A + LysoPA(8:0/0:0); enzyme: Glycerol-3-phosphate acyltransferase (Gpam)
3. LysoPA(8:0/0:0) + Isoeicosanoyl-CoA => Coenzyme A + PA(8:0/i-20:0); enzyme: 1-Acyl-sn-glycerol-3-phosphate acyltransferase epsilon

## References
PMID 3027100, PMID 3755721, PMID 3015943, PMID 1721057, PMID 16682971, PMID 16141072